One subsystem of 407148.6 (emmamglass/PATHGENN), a genome-scale metabolic model of Campylobacter jejuni subsp. jejuni 81116: 4 reactions and 6 genes.
The model file names no subsystems; reactions are grouped by the subsystem or pathway that their identifiers have in BiGG, VMH, KEGG or MetaCyc, so a group may be only a fragment of its pathway.
The model names genes by KEGG entries, such as cju:C8J_1303. These are probably homologs, not this organism's own genes.

1. Hydorogen-peroxide:hydrogen-peroxide oxidoreductase, EC 1.11.1.21, 1.11.1.6
   2 3-Hydroxyanthranilate + 4 O2 → 2 O2- + Cinnavalininate + 2 H2O2 + 2 H+  (cytosol)
   Genes: cju:C8J_1303

2. 3-Indoleacetonitrile aminohydrolase, EC 3.5.5.1
   3-Indoleacetonitrile + 2 H2O ⇌ Indoleacetate + NH3  (cytosol)
   Genes: cju:C8J_0997

3. 2-Aminomuconate Aminohydrolase, EC 3.5.99.5
   o-Aminomuconate + H2O → NH3 + 4-Oxalocrotonate  (cytosol)
   Genes: ruf:TH63_01400 or plk:CIK06_22400

4. Indole Acetamide Hydrolase, EC 3.5.1.4
   Indole-3-acetamide + H2O → NH3 + Indoleacetate  (cytosol)
   Genes: lagg:B0E33_10030 or vei:Veis_0353

Subsystem: Tryptophan metabolism